ModelinRefCondition_2dhp (SystemsBioinformatics/cbmpy): Alternate Carbon Metabolism
Organism: an organism or community that the file does not name
19 reactions.
The model file names no subsystems; reactions are grouped by the subsystem or pathway that their identifiers have in BiGG, VMH, KEGG or MetaCyc, so a group may be only a fragment of its pathway.

1. UDPglucose--hexose-1-phosphate uridylyltransferase, EC 2.7.7.12
   alpha-D-Galactose 1-phosphate + UDPglucose ⇌ UDPgalactose + D-Glucose 1-phosphate  (cytosol)

2. phosphoglucomutase, EC 5.4.2.2, 5.4.2.5, 5.4.2.8
   D-Glucose 1-phosphate ⇌ D-Glucose 6-phosphate  (cytosol)

3. UDPglucose 4-epimerase, EC 5.1.3.2
   UDPglucose ⇌ UDPgalactose  (cytosol)

4. lacaldehyde reductase (S-propane-1,2-diol forming), EC 1.1.1.77
   H+ + Nicotinamide adenine dinucleotide - reduced + L-Lactaldehyde ⇌ Nicotinamide adenine dinucleotide + (S)-Propane-1,2-diol  (cytosol)

5. D-fructokinase // D-fructose(D-mannose)kinase // fructokinase // fructokinase (phosphorylating), EC 2.7.1.1, 2.7.1.4
   ATP + D-Fructose → ADP + H+ + D-Fructose 6-phosphate  (cytosol)

6. mannose-6-phosphate isomerase, EC 5.3.1.8
   D-Mannose 6-phosphate ⇌ D-Fructose 6-phosphate  (cytosol)

7. phosphopentomutase, EC 5.4.2, 5.4.2.2, 5.4.2.7
   alpha-D-Ribose 1-phosphate ⇌ alpha-D-Ribose 5-phosphate  (cytosol)

8. Phosphoglycolate phosphatase, EC 3.1.3.18
   H2O + 2-Phosphoglycolate → Phosphate + Glycolate  (cytosol)

9. phosphomannomutase, EC 5.4.2.8
   D-Mannose 1-phosphate ⇌ D-Mannose 6-phosphate  (cytosol)

10. Deoxyribokinase, EC 2.7.1.15
   ATP + Deoxyribose → ADP + H+ + 2-Deoxy-D-ribose 5-phosphate  (cytosol)

11. deoxyribose-phosphate aldolase, EC 4.1.2.4
   2-Deoxy-D-ribose 5-phosphate → Acetaldehyde + Glyceraldehyde 3-phosphate  (cytosol)

12. alcohol dehydrogenase (glycerol), EC 1.1.1.21, 1.1.1.72
   H+ + Nicotinamide adenine dinucleotide - reduced + D-Glyceraldehyde ⇌ Nicotinamide adenine dinucleotide + Glycerol  (cytosol)

13. Glycerol dehydrogenase, EC 1.1.1.6
   Nicotinamide adenine dinucleotide + Glycerol → H+ + Nicotinamide adenine dinucleotide - reduced + Dihydroxyacetone  (cytosol)

14. glycerol kinase, EC 2.7.1.30
   ATP + Glycerol → ADP + H+ + Glycerol 3-phosphate  (cytosol)

15. glycerol-3-phosphate dehydrogenase (NAD), EC 1.1.1.94
   Nicotinamide adenine dinucleotide + Glycerol 3-phosphate ⇌ H+ + Nicotinamide adenine dinucleotide - reduced + Dihydroxyacetone phosphate  (cytosol)

16. Phosphofructokinase (2), EC 2.7.1.11, 2.7.1.144, 2.7.1.56
   ATP + D-Tagatose 6-phosphate → ADP + H+ + D-Tagatose 1,6-biphosphate  (cytosol)

17. Cytidine hydrolase, EC 3.2.2.3, 3.2.2.8
   H2O + Cytidine → Cytosine + D-Ribose  (cytosol)

18. ribokinase, EC 2.7.1.15
   ATP + D-Ribose → ADP + H+ + alpha-D-Ribose 5-phosphate  (cytosol)

19. tartronate semialdehyde reductase, EC 1.1.1, 1.1.1.60
   H+ + Nicotinamide adenine dinucleotide - reduced + 2-Hydroxy-3-oxopropanoate ⇌ Nicotinamide adenine dinucleotide + (R)-Glycerate  (cytosol)